GCA_025147485.1 (dienerlab/2026_strain_course): L-alanine degradation I
Organism: an organism or community that the file does not name
6 reactions and 3 genes.

1. alanine racemase (rxn00283_c0), EC 5.1.1.10, 5.1.1.1
   L-Alanine <=> D-Alanine  (cytosol)
   Genes: CP102263_1_1567 or CP102263_1_1627 or CP102263_1_2575
   KEGG R00401; MetaNetX MNXR95693

2. glutamine racemase (rxn00417_c0), EC 5.1.1.10, 5.1.1.1
   L-Glutamine <=> D-Glutamine  (cytosol)
   Genes: CP102263_1_1567 or CP102263_1_1627 or CP102263_1_2575
   KEGG R00579; MetaNetX MNXR106589

3. serine racemase (rxn00425_c0), EC 5.1.1.10, 5.1.1.1
   L-Serine <=> D-Serine  (cytosol)
   Genes: CP102263_1_1567 or CP102263_1_1627 or CP102263_1_2575
   KEGG R00589; MetaNetX MNXR104348

4. ornithine racemase (rxn00472_c0), EC 5.1.1.10, 5.1.1.1
   Ornithine <=> D-Ornithine  (cytosol)
   Genes: CP102263_1_1567 or CP102263_1_1627 or CP102263_1_2575
   KEGG R00672; MetaNetX MNXR106636

5. 2-Amino-3-mercaptopropionic acid racemase (rxn00652_c0), EC 5.1.1.10, 5.1.1.1
   L-Cysteine <=> D-Cysteine  (cytosol)
   Genes: CP102263_1_1567 or CP102263_1_1627 or CP102263_1_2575
   KEGG R00903; MetaNetX MNXR106740

6. amino-acid racemase (rxn05955_c0), EC 5.1.1.10, 5.1.1.1
   L-Amino acid <=> D-Amino acid  (cytosol)
   Genes: CP102263_1_1567 or CP102263_1_1627 or CP102263_1_2575
   KEGG R01265; MetaNetX MNXR106895

Genes: CP102263_1_1567, CP102263_1_1627, CP102263_1_2575